A KEGG organism pathway
Organism: Geoalkalibacter subterraneus (Prokaryotes > Bacteria > Thermodesulfobacteriota > Geoalkalibacter) (part 2 of 6)
The steps and any description are KEGG's general ones. This genome's genes are matched to them by orthology.

[Reaction sequence 11]
Step 5: Indoleglycerol phosphate <=> L-Tryptophan. L-Serine + Indoleglycerol phosphate <=> L-Tryptophan + D-Glyceraldehyde 3-phosphate + H2O (R02722, EC 4.2.1.20). Catalysed by tryptophan synthase alpha chain: GSUB_12460; tryptophan synthase beta chain: GSUB_12475; tryptophan synthase beta chain: GSUB_12485.

[Reaction sequence 12]
Step 1: L-Glutamate <=> N-Acetyl-L-glutamate. Acetyl-CoA + L-Glutamate <=> CoA + N-Acetyl-L-glutamate (R00259, EC 2.3.1.1). Catalysed by amino-acid N-acetyltransferase: GSUB_04480; glutamate N-acetyltransferase / amino-acid N-acetyltransferase: GSUB_04500.
Step 2: N-Acetyl-L-glutamate <=> N-Acetyl-L-glutamate 5-phosphate. ATP + N-Acetyl-L-glutamate <=> ADP + N-Acetyl-L-glutamate 5-phosphate (R02649, EC 2.7.2.8). Catalysed by acetylglutamate kinase: GSUB_03050.
Step 3: N-Acetyl-L-glutamate 5-phosphate <=> N-Acetyl-L-glutamate 5-semialdehyde. N-Acetyl-L-glutamate 5-semialdehyde + Orthophosphate + NADP+ <=> N-Acetyl-L-glutamate 5-phosphate + NADPH + H+ (R03443, EC 1.2.1.38). Catalysed by N-acetyl-gamma-glutamyl-phosphate reductase: argC (GSUB_10855).
Step 4: N-Acetyl-L-glutamate 5-semialdehyde <=> N-Acetylornithine. N-Acetylornithine + 2-Oxoglutarate <=> N-Acetyl-L-glutamate 5-semialdehyde + L-Glutamate (R02283, EC 2.6.1.11). Catalysed by acetylornithine/N-succinyldiaminopimelate aminotransferase: GSUB_03045.
Step 5: N-Acetylornithine <=> L-Ornithine. N-Acetylornithine + H2O <=> Acetate + L-Ornithine (R00669, EC 3.5.1.16). Catalysed by acetylornithine deacetylase: GSUB_00785. Alternatively: N-Acetylornithine + L-Glutamate <=> L-Ornithine + N-Acetyl-L-glutamate (R02282, EC 2.3.1.35). Catalysed by glutamate N-acetyltransferase / amino-acid N-acetyltransferase: GSUB_04500.

[Reaction sequence 13]
Step 1: IMP <=> Xanthosine 5'-phosphate. IMP + NAD+ + H2O <=> Xanthosine 5'-phosphate + NADH + H+ (R01130, EC 1.1.1.205). Catalysed by IMP dehydrogenase: GSUB_10605.
Step 2: Xanthosine 5'-phosphate <=> GMP. ATP + Xanthosine 5'-phosphate + Ammonia <=> AMP + Diphosphate + GMP (R01230, EC 6.3.5.2). Catalysed by GMP synthase (glutamine-hydrolysing): guaA (GSUB_10600). Alternatively: ATP + Xanthosine 5'-phosphate + L-Glutamine + H2O <=> AMP + Diphosphate + GMP + L-Glutamate (R01231, EC 6.3.5.2). Catalysed by GMP synthase (glutamine-hydrolysing): guaA.
Step 3: GMP <=> GDP. ATP + GMP <=> ADP + GDP (R00332, EC 2.7.4.8). Catalysed by guanylate kinase: GSUB_10315.
Step 4: GDP <=> GTP. ATP + GDP <=> ADP + GTP (R00330, EC 2.7.4.6). Catalysed by nucleoside-diphosphate kinase: GSUB_04660.

[Reaction sequence 14]
Step 1: UMP <=> UDP. ATP + UMP <=> ADP + UDP (R00158, EC 2.7.4.22). Catalysed by uridylate kinase: pyrH (GSUB_10970).
Step 2: UDP <=> UTP. ATP + UDP <=> ADP + UTP (R00156, EC 2.7.4.6). Catalysed by nucleoside-diphosphate kinase: GSUB_04660.
Step 3: UTP <=> CTP. ATP + UTP + Ammonia <=> ADP + Orthophosphate + CTP (R00571, EC 6.3.4.2). Catalysed by CTP synthase: pyrG (GSUB_11100). Alternatively: ATP + UTP + L-Glutamine + H2O <=> ADP + Orthophosphate + CTP + L-Glutamate (R00573, EC 6.3.4.2). Catalysed by CTP synthase: pyrG.
Step 4: CTP <=> CDP. ATP + CDP <=> ADP + CTP (R00570, EC 2.7.4.6). Catalysed by nucleoside-diphosphate kinase: GSUB_04660.

[Reaction sequence 15]
Step 1: L-Aspartate <=> Iminoaspartate. L-Aspartate + Oxygen <=> Iminoaspartate + Hydrogen peroxide (R00481, EC 1.4.3.16). Catalysed by L-aspartate oxidase: GSUB_10290.
Step 2: Iminoaspartate <=> Quinolinate. Quinolinate + 2 H2O + Orthophosphate <=> Iminoaspartate + Glycerone phosphate (R04292, EC 2.5.1.72). Catalysed by quinolinate synthase: GSUB_15645.
Step 3: Quinolinate <=> Nicotinate D-ribonucleotide. Nicotinate D-ribonucleotide + Diphosphate + CO2 <=> Quinolinate + 5-Phospho-alpha-D-ribose 1-diphosphate (R03348, EC 2.4.2.19). Catalysed by nicotinate-nucleotide pyrophosphorylase (carboxylating): GSUB_05745.
Step 4: Nicotinate D-ribonucleotide <=> Deamino-NAD+. ATP + Nicotinate D-ribonucleotide <=> Diphosphate + Deamino-NAD+ (R03005, EC 2.7.7.18). Catalysed by nicotinate-nucleotide adenylyltransferase: GSUB_02045.
Step 5: Deamino-NAD+ <=> NAD+. ATP + Deamino-NAD+ + L-Glutamine + H2O <=> AMP + Diphosphate + NAD+ + L-Glutamate (R00257, EC 6.3.5.1). Catalysed by NAD+ synthase (glutamine-hydrolysing): GSUB_13065.

[Reaction sequence 16]
Step 1: D-Fructose 6-phosphate + D-Glyceraldehyde 3-phosphate <=> D-Erythrose 4-phosphate + D-Xylulose 5-phosphate (R01067, EC 2.2.1.1). Catalysed by transketolase: GSUB_02810, GSUB_02815, GSUB_14410.
Step 2: D-Erythrose 4-phosphate + D-Fructose 6-phosphate <=> Sedoheptulose 7-phosphate + D-Glyceraldehyde 3-phosphate. Sedoheptulose 7-phosphate + D-Glyceraldehyde 3-phosphate <=> D-Erythrose 4-phosphate + D-Fructose 6-phosphate (R08575, EC 2.2.1.2). Catalysed by transaldolase: GSUB_01820.
Step 3: Sedoheptulose 7-phosphate + D-Glyceraldehyde 3-phosphate <=> D-Ribose 5-phosphate + D-Xylulose 5-phosphate (R01641, EC 2.2.1.1). Catalysed by transketolase: GSUB_02810, GSUB_02815, GSUB_14410.
Step 4: D-Xylulose 5-phosphate <=> D-Ribulose 5-phosphate. D-Ribulose 5-phosphate <=> D-Xylulose 5-phosphate (R01529, EC 5.1.3.1). Catalysed by ribulose-phosphate 3-epimerase: GSUB_01565.
Step 5: D-Ribulose 5-phosphate <=> D-Ribose 5-phosphate. D-Ribose 5-phosphate <=> D-Ribulose 5-phosphate (R01056, EC 5.3.1.6). Catalysed by ribose 5-phosphate isomerase B: GSUB_07680.

[Reaction sequence 17]
Step 1: Pantothenate <=> D-4'-Phosphopantothenate. ATP + Pantothenate <=> ADP + D-4'-Phosphopantothenate (R03018, EC 2.7.1.33). Catalysed by type III pantothenate kinase: GSUB_05755.
Step 2: D-4'-Phosphopantothenate <=> (R)-4'-Phosphopantothenoyl-L-cysteine. CTP + D-4'-Phosphopantothenate + L-Cysteine <=> CMP + Diphosphate + (R)-4'-Phosphopantothenoyl-L-cysteine (R04231, EC 6.3.2.5). Catalysed by phosphopantothenoylcysteine decarboxylase / phosphopantothenate---cysteine ligase: GSUB_04740.
Step 3: (R)-4'-Phosphopantothenoyl-L-cysteine <=> Pantetheine 4'-phosphate. (R)-4'-Phosphopantothenoyl-L-cysteine <=> Pantetheine 4'-phosphate + CO2 (R03269, EC 4.1.1.36). Catalysed by phosphopantothenoylcysteine decarboxylase / phosphopantothenate---cysteine ligase: GSUB_04740.
Step 4: Pantetheine 4'-phosphate <=> Dephospho-CoA. ATP + Pantetheine 4'-phosphate <=> Diphosphate + Dephospho-CoA (R03035, EC 2.7.7.3). Catalysed by pantetheine-phosphate adenylyltransferase: coaD (GSUB_10250).
Step 5: Dephospho-CoA <=> CoA. ATP + Dephospho-CoA <=> ADP + CoA (R00130, EC 2.7.1.24). Catalysed by dephospho-CoA kinase: GSUB_03200.

[Reaction sequence 18]
Step 1: UDP-N-acetyl-alpha-D-glucosamine <=> UDP-N-acetyl-2-amino-2-deoxy-D-glucuronate. UDP-N-acetyl-alpha-D-glucosamine + 2 NAD+ + H2O <=> UDP-N-acetyl-2-amino-2-deoxy-D-glucuronate + 2 NADH + 2 H+ (R00421, EC 1.1.1.136). Catalysed by UDP-N-acetyl-D-glucosamine/UDP-N-acetyl-D-galactosamine dehydrogenase: GSUB_10325.
Step 2: UDP-N-acetyl-2-amino-2-deoxy-D-glucuronate <=> UDP-2-acetamido-2-deoxy-alpha-D-ribo-hex-3-uluronate. UDP-N-acetyl-2-amino-2-deoxy-D-glucuronate + NAD+ <=> UDP-2-acetamido-2-deoxy-alpha-D-ribo-hex-3-uluronate + NADH + H+ (R10140, EC 1.1.1.335). Catalysed by UDP-N-acetyl-2-amino-2-deoxyglucuronate dehydrogenase: GSUB_15340.
Step 3: UDP-2-acetamido-2-deoxy-alpha-D-ribo-hex-3-uluronate <=> UDP-2-acetamido-3-amino-2,3-dideoxy-alpha-D-glucuronate. UDP-2-acetamido-2-deoxy-alpha-D-ribo-hex-3-uluronate + L-Glutamate <=> UDP-2-acetamido-3-amino-2,3-dideoxy-alpha-D-glucuronate + 2-Oxoglutarate (R10141, EC 2.6.1.98). Catalysed by UDP-2-acetamido-2-deoxy-ribo-hexuluronate aminotransferase: GSUB_15330.
Step 4: UDP-2-acetamido-3-amino-2,3-dideoxy-alpha-D-glucuronate <=> UDP-2,3-diacetamido-2,3-dideoxy-alpha-D-glucuronate. Acetyl-CoA + UDP-2-acetamido-3-amino-2,3-dideoxy-alpha-D-glucuronate <=> CoA + UDP-2,3-diacetamido-2,3-dideoxy-alpha-D-glucuronate (R10100, EC 2.3.1.201). Catalysed by UDP-2-acetamido-3-amino-2,3-dideoxy-glucuronate N-acetyltransferase: GSUB_15335.
Step 5: UDP-2,3-diacetamido-2,3-dideoxy-alpha-D-glucuronate <=> UDP-2,3-diacetamido-2,3-dideoxy-alpha-D-mannuronate (R09600, EC 5.1.3.23). Catalysed by UDP-GlcNAc3NAcA epimerase: GSUB_15300.

[Reaction sequence 19]
Step 1: IMP <=> N6-(1,2-Dicarboxyethyl)-AMP. GTP + IMP + L-Aspartate <=> GDP + Orthophosphate + N6-(1,2-Dicarboxyethyl)-AMP (R01135, EC 6.3.4.4). Catalysed by adenylosuccinate synthase: GSUB_13890.
Step 2: N6-(1,2-Dicarboxyethyl)-AMP <=> AMP. N6-(1,2-Dicarboxyethyl)-AMP <=> Fumarate + AMP (R01083, EC 4.3.2.2). Catalysed by adenylosuccinate lyase: GSUB_09390.
Step 3: AMP <=> ADP. ATP + AMP <=> 2 ADP (R00127, EC 2.7.4.3). Catalysed by adenylate kinase: GSUB_12545.
Step 4: ADP <=> ATP. ATP + NDP <=> ADP + Nucleoside triphosphate (R00331, EC 2.7.4.6). Catalysed by nucleoside-diphosphate kinase: GSUB_04660.

[Reaction sequence 20]
Step 1: D-Ribulose 5-phosphate <=> D-Arabinose 5-phosphate. D-Arabinose 5-phosphate <=> D-Ribulose 5-phosphate (R01530, EC 5.3.1.13). Catalysed by arabinose-5-phosphate isomerase: GSUB_11090.
Step 2: D-Arabinose 5-phosphate <=> 3-Deoxy-D-manno-octulosonate 8-phosphate. 3-Deoxy-D-manno-octulosonate 8-phosphate + Orthophosphate <=> Phosphoenolpyruvate + D-Arabinose 5-phosphate + H2O (R03254, EC 2.5.1.55). Catalysed by 2-dehydro-3-deoxyphosphooctonate aldolase (KDO 8-P synthase): GSUB_11095.
Step 3: 3-Deoxy-D-manno-octulosonate 8-phosphate <=> 3-Deoxy-D-manno-octulosonate. 3-Deoxy-D-manno-octulosonate 8-phosphate + H2O <=> 3-Deoxy-D-manno-octulosonate + Orthophosphate (R03350, EC 3.1.3.45). Catalysed by 3-deoxy-D-manno-octulosonate 8-phosphate phosphatase (KDO 8-P phosphatase): GSUB_11085.
Step 4: 3-Deoxy-D-manno-octulosonate <=> CMP-3-deoxy-D-manno-octulosonate. CTP + 3-Deoxy-D-manno-octulosonate <=> Diphosphate + CMP-3-deoxy-D-manno-octulosonate (R03351, EC 2.7.7.38). Catalysed by 3-deoxy-manno-octulosonate cytidylyltransferase (CMP-KDO synthetase): GSUB_11105.

[Reaction sequence 21]
Step 1: Glycine + Lipoylprotein <=> [Protein]-S8-aminomethyldihydrolipoyllysine + CO2 (R03425, EC 1.4.4.2). Catalysed by glycine cleavage system P protein (glycine dehydrogenase) subunit 1: GSUB_11700; glycine cleavage system P protein (glycine dehydrogenase) subunit 2: GSUB_11695.
Step 2: [Protein]-S8-aminomethyldihydrolipoyllysine + Tetrahydrofolate <=> Dihydrolipoylprotein + 5,10-Methylenetetrahydrofolate + Ammonia (R04125, EC 2.1.2.10). Catalysed by glycine cleavage system T protein (aminomethyltransferase): GSUB_11710.
Step 3: Dihydrolipoylprotein <=> Lipoylprotein. Dihydrolipoylprotein + NAD+ <=> Lipoylprotein + NADH + H+ (R03815, EC 1.8.1.4). Catalysed by dihydrolipoyl dehydrogenase: GSUB_12350.
Step 4: From the substrate of step 2: Glycine + Tetrahydrofolate <=> Ammonia + 5,10-Methylenetetrahydrofolate. Glycine + Tetrahydrofolate + NAD+ <=> 5,10-Methylenetetrahydrofolate + Ammonia + CO2 + NADH + H+ (R01221, EC 1.4.1.27). Catalysed by glycine cleavage system P protein (glycine dehydrogenase) subunit 1: GSUB_11700; glycine cleavage system P protein (glycine dehydrogenase) subunit 2: GSUB_11695; dihydrolipoyl dehydrogenase: GSUB_12350; glycine cleavage system T protein (aminomethyltransferase): GSUB_11710; glycine cleavage system H protein: GSUB_11705.

[Reaction sequence 22]
Step 1: 3-Methyl-2-oxobutanoic acid + Acetyl-CoA <=> alpha-Isopropylmalate. alpha-Isopropylmalate + CoA <=> Acetyl-CoA + 3-Methyl-2-oxobutanoic acid + H2O (R01213, EC 2.3.3.13). Catalysed by 2-isopropylmalate synthase: GSUB_10905, GSUB_12340.
Step 2: alpha-Isopropylmalate => (2R,3S)-3-Isopropylmalate. alpha-Isopropylmalate <=> 2-Isopropylmaleate + H2O (R03968, EC 4.2.1.33). Catalysed by 3-isopropylmalate/(R)-2-methylmalate dehydratase large subunit: GSUB_10900; 3-isopropylmalate/(R)-2-methylmalate dehydratase small subunit: GSUB_10895. Then: (2R,3S)-3-Isopropylmalate <=> 2-Isopropylmaleate + H2O (R04001, EC 4.2.1.33). Catalysed by 3-isopropylmalate/(R)-2-methylmalate dehydratase large subunit: GSUB_10900; 3-isopropylmalate/(R)-2-methylmalate dehydratase small subunit: GSUB_10895.
Step 3: (2R,3S)-3-Isopropylmalate <=> 4-Methyl-2-oxopentanoate. (2R,3S)-3-Isopropylmalate + NAD+ <=> (2S)-2-Isopropyl-3-oxosuccinate + NADH + H+ (R04426, EC 1.1.1.85). Catalysed by 3-isopropylmalate dehydrogenase: GSUB_10890. Then: 4-Methyl-2-oxopentanoate + CO2 <=> (2S)-2-Isopropyl-3-oxosuccinate (R01652). Non-enzymatic.

[Reaction sequence 23 (genes listed for only part of it)]
Step 1: Acetyl-CoA <=> Malonyl-CoA. ATP + Acetyl-CoA + HCO3- <=> ADP + Orthophosphate + Malonyl-CoA (R00742, EC 6.4.1.2). Catalysed by acetyl-CoA carboxylase, biotin carboxylase subunit: GSUB_05110; acetyl-CoA carboxylase carboxyl transferase subunit alpha: GSUB_10555; acetyl-CoA carboxylase carboxyl transferase subunit beta: GSUB_12455; acetyl-CoA carboxylase biotin carboxyl carrier protein: GSUB_05105.
Step 2: Malonyl-CoA <=> Malonyl-[acyl-carrier protein]. Malonyl-CoA + Acyl-carrier protein <=> CoA + Malonyl-[acyl-carrier protein] (R01626, EC 2.3.1.39). Catalysed by [acyl-carrier-protein] S-malonyltransferase: GSUB_07660.
Step 3: From the substrate of step 1: Acetyl-CoA <=> Acetyl-[acyl-carrier protein]. Reaction R01624. No gene is listed for this step.
Step 4: Acetyl-[acyl-carrier protein] + Malonyl-[acyl-carrier protein] <=> Acetoacetyl-[acp]. Reaction R04355 (GSUB_05480, GSUB_07675), as in step 1 of reaction sequence 1.
* Alternative to steps 3-4: Acetyl-CoA + Malonyl-[acyl-carrier protein] <=> Acetoacetyl-[acp]. Acetyl-CoA + Malonyl-[acyl-carrier protein] <=> Acetoacetyl-[acp] + CoA + CO2 (R10707, EC 2.3.1.180). Catalysed by 3-oxoacyl-[acyl-carrier-protein] synthase III: GSUB_07655, GSUB_10525.

[Reaction sequence 24 (genes listed for only part of it)]
Step 1: Pyruvate + Thiamin diphosphate => 2-(alpha-Hydroxyethyl)thiamine diphosphate. Pyruvate + Thiamin diphosphate <=> 2-(alpha-Hydroxyethyl)thiamine diphosphate + CO2 (R00014, EC 2.2.1.6). Catalysed by acetolactate synthase I/II/III large subunit: GSUB_08785, GSUB_10925, GSUB_12790; acetolactate synthase I/III small subunit: GSUB_10920.
Step 2: 2-(alpha-Hydroxyethyl)thiamine diphosphate + Enzyme N6-(lipoyl)lysine => [Dihydrolipoyllysine-residue acetyltransferase] S-acetyldihydrolipoyllysine + Thiamin diphosphate. Reaction R03270. No gene is listed for this step.
Step 3: [Dihydrolipoyllysine-residue acetyltransferase] S-acetyldihydrolipoyllysine => Acetyl-CoA + Enzyme N6-(dihydrolipoyl)lysine. Reaction R02569. No gene is listed for this step.
* Alternative to steps 1-3: Pyruvate <=> Acetyl-CoA. Pyruvate + CoA + NAD+ <=> Acetyl-CoA + CO2 + NADH + H+ (R00209, EC 1.2.1.104). Catalysed by dihydrolipoyl dehydrogenase: GSUB_12350. Alternatively: 2 Reduced ferredoxin + Acetyl-CoA + CO2 + 2 H+ <=> 2 Oxidized ferredoxin + Pyruvate + CoA (R01196, EC 1.2.7.1, 1.2.7.11). Catalysed by 2-oxoglutarate/2-oxoacid ferredoxin oxidoreductase subunit alpha: GSUB_04825, GSUB_06820; 2-oxoglutarate/2-oxoacid ferredoxin oxidoreductase subunit beta: GSUB_04830, GSUB_06825; pyruvate-ferredoxin/flavodoxin oxidoreductase: GSUB_01310. Alternatively: Pyruvate + CoA + Oxidized flavodoxin <=> Acetyl-CoA + CO2 + Reduced flavodoxin (R10866, EC 1.2.8.1). Catalysed by pyruvate-ferredoxin/flavodoxin oxidoreductase: GSUB_01310.
Step 4: Enzyme N6-(dihydrolipoyl)lysine <=> Enzyme N6-(lipoyl)lysine. Reaction R07618 (GSUB_12350), as in step 6 of reaction sequence 2.

[Reaction sequence 25]
Step 1: D-Glucose 1-phosphate <=> dTDP-glucose. dTTP + D-Glucose 1-phosphate <=> Diphosphate + dTDP-glucose (R02328, EC 2.7.7.24). Catalysed by glucose-1-phosphate thymidylyltransferase: GSUB_00780, GSUB_08205.
Step 2: dTDP-glucose <=> dTDP-4-oxo-6-deoxy-D-glucose. dTDP-glucose <=> dTDP-4-oxo-6-deoxy-D-glucose + H2O (R06513, EC 4.2.1.46). Catalysed by dTDP-glucose 4,6-dehydratase: GSUB_08195.
Step 3: dTDP-4-oxo-6-deoxy-D-glucose <=> dTDP-4-dehydro-beta-L-rhamnose (R06514, EC 5.1.3.13). Catalysed by dTDP-4-dehydrorhamnose 3,5-epimerase: GSUB_08210.
Step 4: dTDP-4-dehydro-beta-L-rhamnose <=> dTDP-L-rhamnose. dTDP-L-rhamnose + NADP+ <=> dTDP-4-dehydro-beta-L-rhamnose + NADPH + H+ (R02777, EC 1.1.1.133). Catalysed by dTDP-4-dehydrorhamnose reductase: GSUB_08200.

[Reaction sequence 26]
Step 1: L-Glutamate <=> L-Glutamyl 5-phosphate. ATP + L-Glutamate <=> ADP + L-Glutamyl 5-phosphate (R00239, EC 2.7.2.11). Catalysed by glutamate 5-kinase: GSUB_02035.
Step 2: L-Glutamyl 5-phosphate <=> L-Glutamate 5-semialdehyde. L-Glutamate 5-semialdehyde + Orthophosphate + NADP+ <=> L-Glutamyl 5-phosphate + NADPH + H+ (R03313, EC 1.2.1.41). Catalysed by glutamate-5-semialdehyde dehydrogenase: proA (GSUB_02040).
Step 3: L-Glutamate 5-semialdehyde <=> (S)-1-Pyrroline-5-carboxylate. L-Glutamate 5-semialdehyde <=> (S)-1-Pyrroline-5-carboxylate + H2O (R03314). Non-enzymatic.
Step 4: (S)-1-Pyrroline-5-carboxylate <=> L-Proline. L-Proline + NADP+ <=> (S)-1-Pyrroline-5-carboxylate + NADPH + H+ (R01251, EC 1.5.1.2). Catalysed by pyrroline-5-carboxylate reductase: GSUB_03405.

[Reaction sequence 27]
Step 1: Choline <=> Betaine aldehyde. Choline + Acceptor <=> Betaine aldehyde + Reduced acceptor (R01025, EC 1.1.99.1). Catalysed by choline dehydrogenase: GSUB_01245.
Step 2: Betaine aldehyde <=> Betaine. Betaine aldehyde + NAD+ + H2O <=> Betaine + NADH + 2 H+ (R02565, EC 1.2.1.8). Catalysed by betaine-aldehyde dehydrogenase: GSUB_01250. Alternatively: Betaine aldehyde + NADP+ + H2O <=> Betaine + NADPH + 2 H+ (R02566, EC 1.2.1.8). Catalysed by betaine-aldehyde dehydrogenase: GSUB_01250.

[Reaction sequence 28]
Step 1: Carbamoyl phosphate + L-Ornithine <=> L-Citrulline. Carbamoyl phosphate + L-Ornithine <=> Orthophosphate + L-Citrulline (R01398, EC 2.1.3.3). Catalysed by ornithine carbamoyltransferase: GSUB_03040.
Step 2: L-Citrulline + L-Aspartate <=> N-(L-Arginino)succinate. ATP + L-Citrulline + L-Aspartate <=> AMP + Diphosphate + N-(L-Arginino)succinate (R01954, EC 6.3.4.5). Catalysed by argininosuccinate synthase: GSUB_03030.
Step 3: N-(L-Arginino)succinate <=> L-Arginine + Fumarate. N-(L-Arginino)succinate <=> Fumarate + L-Arginine (R01086, EC 4.3.2.1). Catalysed by argininosuccinate lyase: GSUB_03015.

[Reaction sequence 29]
Step 1: D-Fructose 6-phosphate <=> D-Mannose 6-phosphate. D-Mannose 6-phosphate <=> D-Fructose 6-phosphate (R00772, EC 5.3.1.8). Catalysed by mannose-1-phosphate guanylyltransferase / mannose-6-phosphate isomerase: cpsB (GSUB_15480).
Step 2: D-Mannose 6-phosphate <=> D-Mannose 1-phosphate (R01818, EC 5.4.2.8). Catalysed by phosphomannomutase: GSUB_15485; mannose-1-phosphate guanylyltransferase / phosphomannomutase: GSUB_13645.
Step 3: D-Mannose 1-phosphate <=> GDP-mannose. GTP + D-Mannose 1-phosphate <=> Diphosphate + GDP-mannose (R00885, EC 2.7.7.13). Catalysed by mannose-1-phosphate guanylyltransferase / mannose-6-phosphate isomerase: cpsB; mannose-1-phosphate guanylyltransferase / phosphomannomutase: GSUB_13645.

[Reaction sequence 30]
Step 1: Acetyl-CoA <=> Acetyl phosphate. Acetyl-CoA + Orthophosphate <=> CoA + Acetyl phosphate (R00230, EC 2.3.1.8). Catalysed by phosphate acetyltransferase: GSUB_11685; phosphate acetyltransferase: GSUB_00520, GSUB_03255.
Step 2: Acetyl phosphate <=> Acetate. ATP + Acetate <=> ADP + Acetyl phosphate (R00315, EC 2.7.2.1). Catalysed by acetate kinase: GSUB_11680.

[Reaction sequence 31]
Step 1: (S)-Malate <=> Pyruvate + CO2. (S)-Malate + NADP+ <=> Pyruvate + CO2 + NADPH + H+ (R00216, EC 1.1.1.40). Catalysed by malate dehydrogenase (oxaloacetate-decarboxylating)(NADP+): GSUB_00295, GSUB_06745.
Step 2: Pyruvate <=> Phosphoenolpyruvate. ATP + Pyruvate + Orthophosphate <=> AMP + Phosphoenolpyruvate + Diphosphate (R00206, EC 2.7.9.1). Catalysed by pyruvate, orthophosphate dikinase: GSUB_11935.

[Reaction sequence 32]
Step 1: UDP-glucose <=> UDP-glucuronate. UDP-glucose + H2O + 2 NAD+ <=> UDP-glucuronate + 2 NADH + 2 H+ (R00286, EC 1.1.1.22). Catalysed by UDPglucose 6-dehydrogenase: GSUB_10585.
Step 2: UDP-glucuronate <=> UDP-D-galacturonate (R01385, EC 5.1.3.6). Catalysed by UDP-glucuronate 4-epimerase: GSUB_15430.

[Reaction sequence 33 (genes listed for only part of it)]
Step 1: Acetyl-CoA <=> Pyruvate. Reaction R01196 (GSUB_04825, GSUB_06820, GSUB_04830, GSUB_06825, GSUB_01310), as in the alternative to steps 1-3 of reaction sequence 24. Alternatively: Reaction R10866 (GSUB_01310), as in the alternative to steps 1-3 of reaction sequence 24.
Step 2: Pyruvate <=> Phosphoenolpyruvate. ATP + Pyruvate + H2O <=> AMP + Phosphoenolpyruvate + Orthophosphate (R00199, EC 2.7.9.2). Catalysed by pyruvate, water dikinase: GSUB_09240. Alternatively: Reaction R00206 (GSUB_11935), as in step 2 of reaction sequence 31.
Step 3: Phosphoenolpyruvate <=> Oxaloacetate. Orthophosphate + Oxaloacetate <=> H2O + Phosphoenolpyruvate + CO2 (R00345, EC 4.1.1.31). Catalysed by phosphoenolpyruvate carboxylase: GSUB_07480.
* Alternative to steps 2-3: Pyruvate <=> Oxaloacetate. ATP + Pyruvate + HCO3- <=> ADP + Orthophosphate + Oxaloacetate (R00344, EC 6.4.1.1). Catalysed by pyruvate carboxylase: GSUB_04775.
Step 4: Oxaloacetate <=> (S)-Malate. Reaction R00342 (GSUB_04815), as in step 10 of reaction sequence 2.
Step 5: (S)-Malate <=> Fumarate. Reaction R01082 (GSUB_11495, aspA), as in step 9 of reaction sequence 2.
Step 6: Fumarate <=> Succinate. Reaction R02164 (sdhA, GSUB_04105, GSUB_04115), as in step 8 of reaction sequence 2.
Step 7: Succinate <=> Succinyl-CoA. Reaction R00405 (GSUB_01830, sucC), as in step 7 of reaction sequence 2.
Step 8: Succinyl-CoA <=> 2-Oxoglutarate. Reaction R01197 (GSUB_04825, GSUB_06820, GSUB_04830, GSUB_06825, GSUB_04820, GSUB_06815, GSUB_04835, GSUB_06830), as in the alternative to steps 4-5 of reaction sequence 2.
Step 9: 2-Oxoglutarate <=> Isocitrate. Reaction R00267 (GSUB_04810), as in step 3 of reaction sequence 2.
Step 10: Isocitrate <=> cis-Aconitate. Reaction R01900 (acnA, GSUB_04840), as in step 2 of reaction sequence 2.
Step 11: cis-Aconitate <=> Citrate. Reaction R01325 (acnA, GSUB_04840), as in step 2 of reaction sequence 2.
Step 12: Citrate <=> (3S)-Citryl-CoA. Reaction R01322. No gene is listed for this step.
Step 13: (3S)-Citryl-CoA <=> Oxaloacetate + Acetyl-CoA. Reaction R00354. No gene is listed for this step.

[Reaction sequence 34]
Step 1: Uroporphyrinogen III <=> Precorrin 2. Reaction R03194 (GSUB_01450, GSUB_02335), as in step 6 of reaction sequence 8.
Step 2: Precorrin 2 <=> Sirohydrochlorin. Reaction R03947 (GSUB_02315), as in step 7 of reaction sequence 8.
Step 3: Sirohydrochlorin <=> Cobalt-sirohydrochlorin. Sirohydrochlorin + Cobalt ion <=> Cobalt-sirohydrochlorin + 2 H+ (R05807, EC 4.99.1.3). Catalysed by sirohydrochlorin cobaltochelatase: GSUB_01455.
Step 4: Cobalt-sirohydrochlorin <=> Cobalt-factor III. Cobalt-sirohydrochlorin + S-Adenosyl-L-methionine <=> Cobalt-factor III + S-Adenosyl-L-homocysteine (R05808, EC 2.1.1.151). Catalysed by precorrin-2/cobalt-factor-2 C20-methyltransferase: GSUB_01415.
Step 5: Cobalt-factor III <=> Cobalt-precorrin 4. S-Adenosyl-L-methionine + Cobalt-factor III + Reduced acceptor <=> S-Adenosyl-L-homocysteine + Cobalt-precorrin 4 + Acceptor (R11580, EC 2.1.1.272). Catalysed by precorrin-3B C17-methyltransferase / cobalt-factor III methyltransferase: GSUB_01390.
Step 6: Cobalt-precorrin 4 <=> Cobalt-precorrin 5A. Cobalt-precorrin 4 + S-Adenosyl-L-methionine <=> Cobalt-precorrin 5A + S-Adenosyl-L-homocysteine (R05810, EC 2.1.1.271). Catalysed by precorrin-4/cobalt-precorrin-4 C11-methyltransferase: cbiF (GSUB_01380), GSUB_08625.
Step 7: Cobalt-precorrin 5A <=> Cobalt-precorrin 5B. Cobalt-precorrin 5A + H2O <=> Cobalt-precorrin 5B + Acetaldehyde (R07772, EC 3.7.1.12). Catalysed by cobalt-precorrin 5A hydrolase: GSUB_01385.
Step 8: Cobalt-precorrin 5B <=> Cobalt-precorrin 6. Cobalt-precorrin 5B + S-Adenosyl-L-methionine <=> Cobalt-precorrin 6 + S-Adenosyl-L-homocysteine (R07773, EC 2.1.1.195). Catalysed by cobalt-precorrin-5B (C1)-methyltransferase: GSUB_01370.
Step 9: Cobalt-precorrin 6 <=> Cobalt-dihydro-precorrin 6. Cobalt-precorrin 6 + NADH + H+ <=> Cobalt-dihydro-precorrin 6 + NAD+ (R05812, EC 1.3.1.106). Catalysed by precorrin-6A/cobalt-precorrin-6A reductase: GSUB_01395.
Step 10: Cobalt-dihydro-precorrin 6 <=> Cobalt-precorrin 7. Cobalt-dihydro-precorrin 6 + S-Adenosyl-L-methionine <=> Cobalt-precorrin 7 + S-Adenosyl-L-homocysteine + CO2 (R07774, EC 2.1.1.196). Catalysed by precorrin-6B C5,15-methyltransferase / cobalt-precorrin-6B C5,C15-methyltransferase: GSUB_13710.
Step 11: Cobalt-precorrin 7 <=> Cobalt-precorrin 8. Cobalt-precorrin 7 + S-Adenosyl-L-methionine <=> Cobalt-precorrin 8 + S-Adenosyl-L-homocysteine (R07775, EC 2.1.1.289). Catalysed by precorrin-6B C5,15-methyltransferase / cobalt-precorrin-6B C5,C15-methyltransferase: GSUB_13710.
Step 12: Cobalt-precorrin 8 <=> Cobyrinate (R05814, EC 5.4.99.60). Catalysed by precorrin-8X/cobalt-precorrin-8 methylmutase: GSUB_01400.
Step 13: Cobyrinate <=> Cob(II)yrinate a,c diamide. Cobyrinate + 2 L-Glutamine + 2 ATP + 2 H2O <=> Cob(II)yrinate a,c diamide + 2 L-Glutamate + 2 ADP + 2 Orthophosphate (R05815, EC 6.3.5.11). Catalysed by cobyrinic acid a,c-diamide synthase: GSUB_01405.

[Reaction sequence 35 (genes listed for only part of it)]
Step 1: GTP <=> Formamidopyrimidine nucleoside triphosphate. GTP + H2O <=> Formamidopyrimidine nucleoside triphosphate (R00428, EC 3.5.4.16). Catalysed by GTP cyclohydrolase IB: GSUB_00080.
Step 2: Formamidopyrimidine nucleoside triphosphate <=> 2,5-Diaminopyrimidine nucleoside triphosphate. Formamidopyrimidine nucleoside triphosphate + H2O <=> 2,5-Diaminopyrimidine nucleoside triphosphate + Formate (R05046, EC 3.5.4.16). Catalysed by GTP cyclohydrolase IB: GSUB_00080.
Step 3: 2,5-Diaminopyrimidine nucleoside triphosphate <=> 2,5-Diamino-6-(5'-triphosphoryl-3',4'-trihydroxy-2'-oxopentyl)-amino-4-oxopyrimidine (R05048, EC 3.5.4.16). Catalysed by GTP cyclohydrolase IB: GSUB_00080.
Step 4: 2,5-Diamino-6-(5'-triphosphoryl-3',4'-trihydroxy-2'-oxopentyl)-amino-4-oxopyrimidine <=> 7,8-Dihydroneopterin 3'-triphosphate. 7,8-Dihydroneopterin 3'-triphosphate + H2O <=> 2,5-Diamino-6-(5'-triphosphoryl-3',4'-trihydroxy-2'-oxopentyl)-amino-4-oxopyrimidine (R04639, EC 3.5.4.16). Catalysed by GTP cyclohydrolase IB: GSUB_00080.
Step 5: 7,8-Dihydroneopterin 3'-triphosphate <=> Dihydroneopterin phosphate. Reaction R04638. No gene is listed for this step.
Step 6: Dihydroneopterin phosphate <=> 7,8-Dihydroneopterin. Reaction R04621. No gene is listed for this step.
Step 7: 7,8-Dihydroneopterin <=> 6-(Hydroxymethyl)-7,8-dihydropterin. Reaction R03504. No gene is listed for this step.
Step 8: 6-(Hydroxymethyl)-7,8-dihydropterin <=> 6-Hydroxymethyl-7,8-dihydropterin diphosphate. ATP + 6-(Hydroxymethyl)-7,8-dihydropterin <=> AMP + 6-Hydroxymethyl-7,8-dihydropterin diphosphate (R03503, EC 2.7.6.3). Catalysed by 2-amino-4-hydroxy-6-hydroxymethyldihydropteridine diphosphokinase: GSUB_01810.
Step 9: From the product of step 7: 6-(Hydroxymethyl)-7,8-dihydropterin <=> Dihydropteroate. 6-(Hydroxymethyl)-7,8-dihydropterin + 4-Aminobenzoate <=> Dihydropteroate + H2O (R03066, EC 2.5.1.15). Catalysed by dihydropteroate synthase: GSUB_12395.
Step 10: From the product of step 8: 6-Hydroxymethyl-7,8-dihydropterin diphosphate <=> Dihydropteroate. 6-Hydroxymethyl-7,8-dihydropterin diphosphate + 4-Aminobenzoate <=> Diphosphate + Dihydropteroate (R03067, EC 2.5.1.15). Catalysed by dihydropteroate synthase: GSUB_12395.
Step 11: Dihydropteroate <=> Dihydrofolate. ATP + Dihydropteroate + L-Glutamate <=> ADP + Orthophosphate + Dihydrofolate (R02237, EC 6.3.2.12, 6.3.2.17). Catalysed by dihydrofolate synthase / folylpolyglutamate synthase: GSUB_12450.
Step 12: Dihydrofolate <=> Tetrahydrofolate. Tetrahydrofolate + NAD+ <=> Dihydrofolate + NADH + H+ (R00936, EC 1.5.1.3). Catalysed by dihydrofolate reductase: GSUB_01900. Alternatively: Tetrahydrofolate + NADP+ <=> Dihydrofolate + NADPH + H+ (R00939, EC 1.5.1.3). Catalysed by dihydrofolate reductase: GSUB_01900.

[Reaction sequence 36 (genes listed for only part of it)]
Step 1: 5-Phospho-alpha-D-ribose 1-diphosphate + L-Glutamine <=> 5-Phosphoribosylamine. 5-Phosphoribosylamine + Diphosphate + L-Glutamate <=> L-Glutamine + 5-Phospho-alpha-D-ribose 1-diphosphate + H2O (R01072, EC 2.4.2.14). Catalysed by amidophosphoribosyltransferase: GSUB_09375, GSUB_09895.
Step 2: 5-Phosphoribosylamine <=> 5'-Phosphoribosylglycinamide. ATP + 5-Phosphoribosylamine + Glycine <=> ADP + Orthophosphate + 5'-Phosphoribosylglycinamide (R04144, EC 6.3.4.13). Catalysed by phosphoribosylamine---glycine ligase: GSUB_13215.
Step 3: 5'-Phosphoribosylglycinamide <=> 5'-Phosphoribosyl-N-formylglycinamide. 10-Formyltetrahydrofolate + 5'-Phosphoribosylglycinamide <=> Tetrahydrofolate + 5'-Phosphoribosyl-N-formylglycinamide (R04325, EC 2.1.2.2). Catalysed by phosphoribosylglycinamide formyltransferase 1: GSUB_06990.
Step 4: 5'-Phosphoribosyl-N-formylglycinamide <=> 2-(Formamido)-N1-(5'-phosphoribosyl)acetamidine. ATP + 5'-Phosphoribosyl-N-formylglycinamide + L-Glutamine + H2O <=> ADP + Orthophosphate + 2-(Formamido)-N1-(5'-phosphoribosyl)acetamidine + L-Glutamate (R04463, EC 6.3.5.3). Catalysed by phosphoribosylformylglycinamidine synthase subunit PurQ / glutaminase: GSUB_09380; phosphoribosylformylglycinamidine synthase subunit PurSL: GSUB_09385.
Step 5: 2-(Formamido)-N1-(5'-phosphoribosyl)acetamidine <=> Aminoimidazole ribotide. ATP + 2-(Formamido)-N1-(5'-phosphoribosyl)acetamidine <=> ADP + Orthophosphate + Aminoimidazole ribotide (R04208, EC 6.3.3.1). Catalysed by phosphoribosylformylglycinamidine cyclo-ligase: GSUB_06995.
Step 6: Aminoimidazole ribotide <=> 5-Carboxyamino-1-(5-phospho-D-ribosyl)imidazole. Reaction R07404. No gene is listed for this step.
Step 7: 5-Carboxyamino-1-(5-phospho-D-ribosyl)imidazole <=> 1-(5-Phospho-D-ribosyl)-5-amino-4-imidazolecarboxylate (R07405, EC 5.4.99.18). Catalysed by 5-(carboxyamino)imidazole ribonucleotide mutase: GSUB_13210.

Name of this pathway: Metabolic pathways - Geoalkalibacter subterraneus
KEGG pathway gsb01100
